One subsystem of 29361.0 (lanl/friendlyNets), a genome-scale metabolic model of Faecalimonas nexilis: 11 reactions and 20 genes.
The model file names no subsystems; reactions are grouped by the subsystem or pathway that their identifiers have in BiGG, VMH, KEGG or MetaCyc, so a group may be only a fragment of its pathway.

1. acetyl-CoA:3-methyl-2-oxobutanoate C-acetyltransferase (thioester-hydrolysing, carboxymethyl-forming), EC 2.3.3.13, 4.1.3.12
   H2O + Acetyl-CoA + 3-Methyl-2-oxobutanoate => 2-Isopropylmalate + CoA + H+  (cytosol)
   Genes: MCC3674419.1 or MCC3677287.1 or MCC3677174.1

2. 2-Isopropylmalate hydro-lyase, EC 4.2.1.33
   2-Isopropylmalate <=> H2O + 2-Isopropylmaleate  (cytosol)
   Genes: ((MCC3674183.1 or MCC3675277.1) and (MCC3675276.1 or MCC3674182.1)) or MCC3674183.1 or MCC3675277.1 or MCC3675276.1 or MCC3674182.1

3. 3-Isopropylmalate hydro-lyase, EC 4.2.1.33
   3-Isopropylmalate <=> 2-Isopropylmaleate + H2O  (cytosol)
   Genes: ((MCC3674183.1 or MCC3675277.1) and (MCC3675276.1 or MCC3674182.1)) or MCC3674183.1 or MCC3675277.1 or MCC3675276.1 or MCC3674182.1

4. (R)-2,3-Dihydroxy-3-methylpentanoate:NADP+ oxidoreductase (isomerizing), EC 1.1.1.86
   2,3-Dihydroxy-3-methylvalerate + NADP <=> (R)-3-Hydroxy-3-methyl-2-oxopentanoate + NADPH + H+  (cytosol)
   Genes: MCC3676786.1

5. 3-Isopropylmalate:NAD+ oxidoreductase, EC 1.1.1.85
   NAD + 3-Isopropylmalate <=> 2-isopropyl-3-oxosuccinate + NADH + H+  (cytosol)
   Genes: MCC3675817.1 or MCC3675677.1

6. 2-Oxo-4-methyl-3-carboxypentanoate decarboxylation
   H+ + 2-isopropyl-3-oxosuccinate => CO2 + 4MOP  (cytosol)

7. (R)-2,3-Dihydroxy-3-methylpentanoate hydro-lyase, EC 4.2.1.9
   2,3-Dihydroxy-3-methylvalerate => H2O + 3MOP  (cytosol)
   Genes: MCC3675678.1 or MCC3675818.1 or MCC3676825.1

8. (2R,3S)-3-methylmalate:NAD+ oxidoreductase, EC 1.1.1.85
   NADH + CO2 + 2-Oxobutyrate <=> D-erythro-3-Methylmalate + NAD  (cytosol)
   Genes: MCC3675817.1 or MCC3675677.1

9. (R)-2,3-Dihydroxy-3-methylbutanoate:NADP+ oxidoreductase (isomerizing), EC 1.1.1.86
   NADP + 2,3-Dihydroxy-isovalerate <=> 2-Oxo-3-hydroxyisovalerate + NADPH + H+  (cytosol)
   Genes: MCC3676786.1

10. pyruvate:2-oxobutanoate acetaldehydetransferase (decarboxylating), EC 2.2.1.6
   Pyruvate + H+ + 2-Oxobutyrate => 2-Aceto-2-hydroxybutanoate + CO2  (cytosol)
   Genes: MCC3676787.1 or MCC3674170.1 or MCC3675253.1 or MCC3675679.1 or MCC3675819.1 or MCC3675252.1 or MCC3674169.1

11. (S)-2-Aceto-2-hydroxybutanoate:NADP+ oxidoreductase (isomerizing), EC 1.1.1.86, 5.4.99.3
   2-Aceto-2-hydroxybutanoate => (R)-3-Hydroxy-3-methyl-2-oxopentanoate  (cytosol)

Genes: MCC3674419.1, MCC3677287.1, MCC3677174.1, MCC3676786.1, MCC3674183.1, MCC3675277.1, MCC3675276.1, MCC3674182.1, MCC3675817.1, MCC3675677.1, MCC3675678.1, MCC3675818.1, MCC3676825.1, MCC3676787.1, MCC3674170.1, MCC3675253.1, MCC3675679.1, MCC3675819.1, MCC3675252.1, MCC3674169.1

Subsystem: Valine, leucine and isoleucine biosynthesis